One subsystem of AGORA2 Escherichia coli O103H25 str NIPH 11060424, a genome-scale metabolic model of Escherichia coli O103H25 str NIPH 11060424, version 2.01: 4 reactions and 6 genes.

reaction | equation | compartment | EC | gene rule | PMID
Diphosphomevalonate Decarboxylase, Cytosol | (R)-5-Diphosphomevalonate + ATP => ADP + CO2 + Isopentenyl diphosphate + phosphate | cytosol | - | WP_000137657.1 | -
Isopentenyl-Diphosphate D-Isomerase | Isopentenyl diphosphate <=> Dimethylallyl diphosphate | cytosol | 5.3.3.2 | WP_001192815.1 or M3E_RS0116085 | -
(2E,6E)-farnesyl-diphosphate diphosphate-lyase(alpha-farnesene-forming) | Farnesyl diphosphate <=> alpha-Farnesene + Diphosphate | cytosol | - | M3E_RS0112675 or WP_000918470.1 | -
Mevalonate Kinase (ATP) Cytosol | ATP + (R)-mevalonate => (R)-5-phosphonatomevalonate(3-) + ADP + H+ | cytosol | - | WP_001219337.1 | -

Subsystem: Squalene and cholesterol synthesis